Nucleotide excision repair - Xanthomonas oryzae pv. oryzae MAFF 311018
KEGG pathway xom03420
Organism: Xanthomonas oryzae pv. oryzae MAFF 311018 (Prokaryotes > Bacteria > other Gammaproteobacteria > Xanthomonas)
The steps and any description are KEGG's general ones. This genome's genes are matched to them by orthology.
Class: Genetic Information Processing > Replication and repair

Genes
  XOO1373: transcription-repair coupling factor [K03723; EC 5.6.2.4]
  XOO1505: excinuclease ABC subunit A [K03701]
  XOO3029: excinuclease ABC subunit B [K03702]
  XOO2170: excinuclease ABC subunit C [K03703]
  XOO4305: DNA helicase II [K03657; EC 5.6.2.4]
  XOO4004: DNA polymerase I [K02335; EC 2.7.7.7]
  XOO2288: DNA ligase [K01972; EC 6.5.1.2]
